Terpenoid backbone biosynthesis in Escherichia coli
Subsystem of Escherichia_coli_MODEL (pavan-kumar-s/community_modelling), a genome-scale metabolic model of Escherichia coli. It holds 12 reactions and 8 genes.
The model file names no subsystems; reactions are grouped by the subsystem or pathway that their identifiers have in BiGG, VMH, KEGG or MetaCyc, so a group may be only a fragment of its pathway.

1. 1-Deoxy-D-xylulose-5-phosphate isomeroreductase, EC 1.1.1.267
   NADP + 2-C-methyl-D-erythritol4-phosphate <-> NADPH + H+ + 1-deoxy-D-xylulose5-phosphate  (cytosol)
   Genes: Escherichia_coli.CDS.3316

2. 1-hydroxy-2-methyl-2-(E)-butenyl 4-diphosphate reductase (dmpp), EC 1.17.1.2
   NADH + H+ + 1-Hydroxy-2-methyl-2-butenyl 4-diphosphate -> H2O + NAD + DMAPP  (cytosol)
   Genes: Escherichia_coli.CDS.3163

3. Isopentenyl-diphosphate delta3-delta2-isomerase, EC 5.3.3.2
   Isopentenyldiphosphate <-> DMAPP  (cytosol)
   Genes: Escherichia_coli.CDS.1461

4. Dimethylallyl-diphosphate:isopentenyl-diphosphate, EC 2.5.1.1
   Isopentenyldiphosphate + DMAPP -> PPi + H+ + Geranyldiphosphate  (cytosol)
   Genes: Escherichia_coli.CDS.3543

5. Geranyl-diphosphate:isopentenyl-diphosphate geranyltrans-transferase, EC 2.5.1.10
   Isopentenyldiphosphate + Geranyldiphosphate -> PPi + H+ + Farnesyldiphosphate  (cytosol)
   Genes: Escherichia_coli.CDS.3543

6. (2E,6E)-farnesyl-diphosphate:isopentenyl-diphosphate farnesyltranstransferase (adding 5 isopentenyl units), EC 2.5.1.90
   5 Isopentenyldiphosphate + Farnesyldiphosphate -> 5 PPi + 5 H+ + Farnesylfarnesylgeraniol  (cytosol)
   Genes: Escherichia_coli.CDS.1798

7. CTP: 2-C-Methyl-D-erythritol 4-phosphate cytidylyltransferase, EC 2.7.7.60
   CTP + 2-C-methyl-D-erythritol4-phosphate -> PPi + 4--cytidine5-diphospho-2-C-methyl-D-erythritol  (cytosol)
   Genes: Escherichia_coli.CDS.1310

8. ATP:4-(Cytidine 5'-diphospho)-2-C-methyl-D-erythritol 2-phosphotransferase, EC 2.7.1.148
   ATP + 4--cytidine5-diphospho-2-C-methyl-D-erythritol -> ADP + H+ + 2-phospho-4--cytidine5-diphospho-2-C-methyl-D-erythritol  (cytosol)
   Genes: Escherichia_coli.CDS.4261

9. 2-Phospho-4-(cytidine 5'-diphospho)-2-C-methyl-D-erythritol CMP-lyase (cyclizing), EC 4.6.1.12
   2-phospho-4--cytidine5-diphospho-2-C-methyl-D-erythritol <-> CMP + 2-C-methyl-D-erythritol2-4-cyclodiphosphate  (cytosol)
   Genes: Escherichia_coli.CDS.1309

10. isopentenyl-diphosphate:NAD(P)+ oxidoreductase, EC 1.17.1.2
   NADPH + H+ + 1-Hydroxy-2-methyl-2-butenyl 4-diphosphate -> H2O + NADP + Isopentenyldiphosphate  (cytosol)
   Genes: Escherichia_coli.CDS.3163

11. PPTT, EC 2.5.1.-, 2.5.1.33
   Isopentenyldiphosphate + pendp -> PPi + H+ + all-trans-Hexaprenyl diphosphate  (cytosol)
   Genes: Escherichia_coli.CDS.1798

12. (2E,6E)-farnesyl-diphosphate:isopentenyl-diphosphate cistransferase (adding 8 isopentenyl units), EC 2.5.1.31
   7 Isopentenyldiphosphate + trans,trans,cis-Geranylgeranyl diphosphate -> 7 H+ + Bactoprenyl diphosphate + 7 PPi  (cytosol)